Fatty Acid Degradation in Corynebacterium maris DSM 45190
Subsystem of KBase model GCF_000442645.1, a genome-scale metabolic model of Corynebacterium maris DSM 45190. It holds 5 reactions and 10 genes.
The model file names no subsystems; reactions are grouped by the subsystem or pathway that their identifiers have in BiGG, VMH, KEGG or MetaCyc, so a group may be only a fragment of its pathway.

1. Acetyl-CoA:acetyl-CoA C-acetyltransferase, EC 2.3.1.9
   2 Acetyl-CoA <-> CoA + Acetoacetyl-CoA  (cytosol)
   Genes: (B841_RS00725 and B841_RS12670 and B841_RS00400 and B841_RS01995 and B841_RS10270) or (B841_RS00725 and B841_RS12670 and B841_RS00400 and B841_RS01995)
   KEGG R00238

2. acyl-CoA dehydrogenase (octanoyl-CoA)
   NADH + H+ + (2E)-Octenoyl-CoA -> NAD + Octanoyl-CoA  (cytosol)
   Genes: B841_RS00440

3. acyl-CoA dehydrogenase (tetradecanoyl-CoA)
   NADH + H+ + (2E)-Tetradecenoyl-CoA -> NAD + Myristoyl-CoA  (cytosol)
   Genes: B841_RS00440

4. (S)-3-Hydroxybutanoyl-CoA hydro-lyase, EC 4.2.1.-, 4.2.1.17, 4.2.1.55
   (S)-3-Hydroxybutyryl-CoA <-> H2O + Crotonyl-CoA  (cytosol)
   Genes: B841_RS12665 and B841_RS11515 and B841_RS12675
   KEGG R03026

5. Butanoyl-CoA:oxygen 2-oxidoreductase, EC 1.3.3.6, 1.3.8.1, 1.3.99.-
   Crotonyl-CoA + FADH2 -> FAD + H+ + Butyryl-CoA  (cytosol)
   Genes: B841_RS00695
   KEGG R01175